LR_RA_Cellulose (itsamit/BovineGut): Fatty acid biosynthesis
Organism: an organism or community that the file does not name
77 reactions and 16 genes.
The model file names no subsystems; reactions are grouped by the subsystem or pathway that their identifiers have in BiGG, VMH, KEGG or MetaCyc, so a group may be only a fragment of its pathway.

reaction | equation | compartment | EC | gene rule | PMID
rxn00947_c0ra: Palmitate:CoA ligase (AMP-forming) | ATP + CoA + Palmitate → PPi + AMP + H+ + Palmitoyl-CoA | c0ra | 6.2.1.3 | fig|6666666.1104744.peg.1270 or fig|6666666.1104744.peg.1131 or fig|6666666.1104744.peg.945 or fig|6666666.1104744.peg.3146 | -
rxn05458_c0ra: Acyl carrier protein acetyltransferase | hexadecanoyl-acp + CoA + H+ ⇌ Palmitoyl-CoA + ACP | c0ra | - | fig|6666666.1104744.peg.956 or fig|6666666.1104744.peg.3393 or fig|6666666.1104744.peg.951 | -
rxn05465_c0ra: Malonyl CoA acyl carrier protein S malonyltransferase | H+ + Malonyl-CoA + ACP ⇌ CoA + Malonyl-acyl-carrierprotein- | c0ra | 2.3.1.39, 2.3.1.85, 2.3.1.86 | fig|6666666.1104744.peg.951 or fig|6666666.1104744.peg.956 or fig|6666666.1104744.peg.3393 | -
rxn05346_c0ra: butyryl acyl carrier protein malonyl acyl carrier protein C acyltransferase decarboxylating | Butyryl-ACP + Malonyl-acyl-carrierprotein- → 3-Oxohexanoyl-[acp] + CO2 + ACP | c0ra | 2.3.1.179, 2.3.1.180, 2.3.1.41 | (fig|6666666.1104744.peg.3394) and (fig|6666666.1104744.peg.2093 or fig|6666666.1104744.peg.3400) | -
rxn05337_c0ra: (3R)-3-Hydroxyhexanoyl-[acyl-carrier-protein]:NADP+ oxidoreductase | D-3-Hydroxyhexanoyl-[acp] + NADP ⇌ NADPH + 3-Oxohexanoyl-[acp] | c0ra | 1.1.1.100, 2.3.1.85, 2.3.1.86 | - | -
rxn05349_c0ra: acetyl-CoA:[acyl-carrier-protein] S-acetyltransferase | Acetyl-CoA + ACP ⇌ CoA + Acetyl-ACP | c0ra | 2.3.1.179, 2.3.1.180, 2.3.1.38 | (fig|6666666.1104744.peg.3394) and (fig|6666666.1104744.peg.3400 or fig|6666666.1104744.peg.2093) | -
rxn05347_c0ra: Acyl acyl carrier protein malonyl acyl carrier protein C acyltransferase decarboxylating | Acetyl-ACP + Malonyl-acyl-carrierprotein- → Acetoacetyl-ACP + CO2 + ACP | c0ra | 2.3.1.179, 2.3.1.180, 2.3.1.41 | (fig|6666666.1104744.peg.2093 or fig|6666666.1104744.peg.3400) and (fig|6666666.1104744.peg.3394) | -
rxn05339_c0ra: (3R)-3-Hydroxybutanoyl-[acyl-carrier protein]:NADP+ oxidoreductase | (R)-3-Hydroxybutanoyl-[acyl-carrier protein] + NADP ⇌ NADPH + Acetoacetyl-ACP | c0ra | 1.1.1.100, 2.3.1.85, 2.3.1.86 | - | -
rxn11700_c0ra: rxn11700 | H2O + Stearoyl-[acyl-carrier protein] ⇌ H+ + ocdca + ACP | c0ra | 3.1.2.14 | - | -
rxn05350_c0ra: hexanoyl acyl carrier protein malonyl acyl carrier protein C acyltransferase decarboxylating | Hexanoyl-ACP + H+ + Malonyl-acyl-carrierprotein- → 3-oxooctanoyl-acp + CO2 + ACP | c0ra | 2.3.1.179, 2.3.1.180, 2.3.1.41 | (fig|6666666.1104744.peg.3394) and (fig|6666666.1104744.peg.3400 or fig|6666666.1104744.peg.2093) | -
rxn05341_c0ra: (3R)-3-Hydroxyoctanoyl-[acyl-carrier-protein]:NADP+ oxidoreductase | (R)-3-Hydroxyoctanoyl-[acyl-carrier protein] + NADP ⇌ NADPH + H+ + 3-oxooctanoyl-acp | c0ra | 1.1.1.100, 2.3.1.85, 2.3.1.86 | - | -
rxn05348_c0ra: Decanoyl acyl carrier protein malonyl acyl carrier protein C acyltransferase decarboxylating | Decanoyl-ACP + Malonyl-acyl-carrierprotein- → 3-oxododecanoyl-acp + CO2 + ACP | c0ra | 2.3.1.179, 2.3.1.180, 2.3.1.41 | (fig|6666666.1104744.peg.2093 or fig|6666666.1104744.peg.3400) and (fig|6666666.1104744.peg.3394) | -
rxn05340_c0ra: (3R)-3-Hydroxydodecanoyl-[acyl-carrier-protein]:NADP+ oxidoreductase | D-3-Hydroxydodecanoyl-[acp] + NADP ⇌ NADPH + 3-oxododecanoyl-acp | c0ra | 1.1.1.100, 2.3.1.85, 2.3.1.86 | - | -
rxn05345_c0ra: dodecanoyl acyl carrier protein malonyl acyl carrier protein C acyltransferase decarboxylating | Dodecanoyl-ACP + Malonyl-acyl-carrierprotein- → 3-oxotetradecanoyl-acp + CO2 + ACP | c0ra | 2.3.1.179, 2.3.1.180, 2.3.1.41 | (fig|6666666.1104744.peg.3400 or fig|6666666.1104744.peg.2093) and (fig|6666666.1104744.peg.3394) | -
rxn05342_c0ra: (3R)-3-Hydroxytetradecanoyl-[acyl-carrier-protein]:NADP+ oxidoreductase | HMA + NADP ⇌ NADPH + 3-oxotetradecanoyl-acp | c0ra | 1.1.1.100, 2.3.1.85, 2.3.1.86 | - | -
rxn05344_c0ra: Tetradecanoyl acyl carrier protein malonyl acyl carrier protein C acyltransferase decarboxylating | Myristoyl-ACP + Malonyl-acyl-carrierprotein- → 3-oxohexadecanoyl-acp + CO2 + ACP | c0ra | 2.3.1.179, 2.3.1.180, 2.3.1.41 | (fig|6666666.1104744.peg.2093 or fig|6666666.1104744.peg.3400) and (fig|6666666.1104744.peg.3394) | -
rxn05336_c0ra: (3R)-3-Hydroxypalmitoyl-[acyl-carrier-protein]:NADP+ oxidoreductase | R-3-hydroxypalmitoyl-acyl-carrierprotein- + NADP + 2 H+ ⇌ NADPH + 3-oxohexadecanoyl-acp | c0ra | 1.1.1.100, 2.3.1.85, 2.3.1.86 | - | -
rxn05343_c0ra: Octanoyl acyl carrier protein malonyl acyl carrier protein C acyltransferase decarboxylating | Octanoyl-ACP + Malonyl-acyl-carrierprotein- → 3-oxodecanoyl-acp + CO2 + ACP | c0ra | 2.3.1.179, 2.3.1.180, 2.3.1.41 | (fig|6666666.1104744.peg.3400 or fig|6666666.1104744.peg.2093) and (fig|6666666.1104744.peg.3394) | -
rxn05338_c0ra: (3R)-3-Hydroxydecanoyl-[acyl-carrier-protein]:NADP+ oxidoreductase | NADPH + H+ + 3-oxodecanoyl-acp → (R)-3-Hydroxydecanoyl-[acyl-carrier protein] + NADP | c0ra | 1.1.1.100, 2.3.1.85, 2.3.1.86 | - | -
rxn05333_c0ra: (3R)-3-Hydroxybutanoyl-[acyl-carrier-protein] hydro-lyase | (R)-3-Hydroxydecanoyl-[acyl-carrier protein] ⇌ (2E)-Decenoyl-[acp] + H2O + H+ | c0ra | 2.3.1.85, 2.3.1.86, 4.2.1.58 | - | -
rxn05327_c0ra: Decanoyl-[acyl-carrier protein]:malonyl-CoA C-acyltransferase(decarboxylating, oxoacyl- and enoyl-reducing) | NADH + 2 H+ + (2E)-Decenoyl-[acp] → NAD + Decanoyl-ACP | c0ra | 1.3.1.9, 2.3.1.86 | - | -
rxn08766_c0ra: FabH | Acetyl-CoA + Malonyl-acyl-carrierprotein- → CoA + CO2 + Acetoacetyl-ACP | c0ra | 2.3.1.180 | - | -
rxn07576_c0ra: 3oxoacyl-acp synthase (c18:0) | H+ + hexadecanoyl-acp + Malonyl-acyl-carrierprotein- → 3-Oxostearoyl-[acp] + CO2 + ACP | c0ra | 2.3.1.-, 2.3.1.179, 2.3.1.41 | - | -
rxn07577_c0ra: 3oxoacyl-acp reductase (c18:0) | NADPH + H+ + 3-Oxostearoyl-[acp] ⇌ 3-Hydroxystearoyl-[acp] + NADP | c0ra | 1.1.1.100 | - | -
rxn07578_c0ra: 3hydroxyacyl-acp dehydratase (c18:0) | 3-Hydroxystearoyl-[acp] ⇌ (2E)-Octadecenoyl-[acp] + H2O | c0ra | 4.2.1.- | - | -
rxn07579_c0ra: rxn07579 | NADH + H+ + (2E)-Octadecenoyl-[acp] → Stearoyl-[acyl-carrier protein] + NAD | c0ra | 1.3.1.-, 1.3.1.9 | - | -
rxn00533_c0ra: Acetyl-CoA:carbon-dioxide ligase (ADP-forming) | ATP + Acetyl-CoA + H2CO3 ⇌ ADP + Phosphate + H+ + Malonyl-CoA | c0ra | 6.4.1.2 | fig|6666666.1104744.peg.665 | -
rxn05329_c0ra: (3R)-3-Hydroxybutanoyl-[acyl-carrier-protein] hydro-lyase | (R)-3-Hydroxybutanoyl-[acyl-carrier protein] ⇌ But-2-enoyl-[acyl-carrier protein] + H2O | c0ra | 4.2.1.58 | - | -
rxn05322_c0ra: Butyryl-[acyl-carrier protein]:malonyl-CoA C-acyltransferase(decarboxylating, oxoacyl- and enoyl-reducing) | NADH + 2 H+ + But-2-enoyl-[acyl-carrier protein] → NAD + Butyryl-ACP | c0ra | 1.3.1.9, 2.3.1.86 | - | -
rxn05330_c0ra: (3R)-3-Hydroxybutanoyl-[acyl-carrier-protein] hydro-lyase | D-3-Hydroxyhexanoyl-[acp] ⇌ (2E)-Hexenoyl-[acp] + H2O | c0ra | 2.3.1.85, 2.3.1.86, 4.2.1.58 | - | -
rxn05326_c0ra: Hexanoyl-[acyl-carrier protein]:malonyl-CoA C-acyltransferase(decarboxylating, oxoacyl- and enoyl-reducing) | NADH + H+ + (2E)-Hexenoyl-[acp] → NAD + Hexanoyl-ACP | c0ra | 1.3.1.9, 2.3.1.86 | - | -
rxn05334_c0ra: (3R)-3-Hydroxybutanoyl-[acyl-carrier-protein] hydro-lyase | (R)-3-Hydroxyoctanoyl-[acyl-carrier protein] ⇌ (2E)-Octenoyl-[acp] + H2O | c0ra | 2.3.1.85, 2.3.1.86, 4.2.1.58 | - | -
rxn05325_c0ra: Octanoyl-[acyl-carrier protein]:malonyl-CoA C-acyltransferase(decarboxylating, oxoacyl- and enoyl-reducing) | NADH + H+ + (2E)-Octenoyl-[acp] → NAD + Octanoyl-ACP | c0ra | 1.3.1.9, 2.3.1.86 | - | -
rxn05331_c0ra: (3R)-3-Hydroxybutanoyl-[acyl-carrier-protein] hydro-lyase | D-3-Hydroxydodecanoyl-[acp] ⇌ (2E)-Dodecenoyl-[acp] + H2O | c0ra | 2.3.1.85, 2.3.1.86, 4.2.1.58 | - | -
rxn05324_c0ra: Dodecanoyl-[acyl-carrier protein]:malonyl-CoA C-acyltransferase(decarboxylating, oxoacyl- and enoyl-reducing) | NADH + 2 H+ + (2E)-Dodecenoyl-[acp] → NAD + Dodecanoyl-ACP | c0ra | 1.3.1.9, 2.3.1.86 | - | -
rxn05335_c0ra: (3R)-3-Hydroxypalmitoyl-[acyl-carrier-protein] hydro-lyase | HMA ⇌ (2E)-Tetradecenoyl-[acp] + H2O | c0ra | 2.3.1.85, 2.3.1.86, 4.2.1.59 | - | -
rxn05323_c0ra: Tetradecanoyl-[acyl-carrier protein]:malonyl-CoA C-acyltransferase(decarboxylating, oxoacyl- and enoyl-reducing) | NADH + 2 H+ + (2E)-Tetradecenoyl-[acp] → NAD + Myristoyl-ACP | c0ra | 1.3.1.9, 2.3.1.86 | - | -
rxn05332_c0ra: (3R)-3-Hydroxypalmitoyl-[acyl-carrier-protein] hydro-lyase | 2 H+ + R-3-hydroxypalmitoyl-acyl-carrierprotein- ⇌ (2E)-Hexadecenoyl-[acp] + H2O | c0ra | 2.3.1.85, 2.3.1.86, 4.2.1.61 | - | -
rxn05328_c0ra: Hexadecanoyl-[acyl-carrier protein]:malonyl-CoA C-acyltransferase(decarboxylating, oxoacyl- and enoyl-reducing) | NADH + H+ + (2E)-Hexadecenoyl-[acp] → NAD + hexadecanoyl-acp | c0ra | 1.3.1.9, 2.3.1.86 | - | -
rxn00533_c0lr: Acetyl-CoA:carbon-dioxide ligase (ADP-forming) | ATP + Acetyl-CoA + H2CO3 ⇌ ADP + Phosphate + H+ + Malonyl-CoA | c0lr | 6.4.1.2 | - | -
rxn05465_c0lr: Malonyl CoA acyl carrier protein S malonyltransferase | H+ + Malonyl-CoA + ACP ⇌ CoA + Malonyl-acyl-carrierprotein- | c0lr | 2.3.1.39, 2.3.1.85, 2.3.1.86 | fig|6666666.1104740.peg.1461 | -
rxn05346_c0lr: butyryl acyl carrier protein malonyl acyl carrier protein C acyltransferase decarboxylating | Butyryl-ACP + Malonyl-acyl-carrierprotein- → 3-Oxohexanoyl-[acp] + CO2 + ACP | c0lr | 2.3.1.179, 2.3.1.180, 2.3.1.41 | (fig|6666666.1104740.peg.1463 or fig|6666666.1104740.peg.491) and (fig|6666666.1104740.peg.1459) | -
rxn05337_c0lr: (3R)-3-Hydroxyhexanoyl-[acyl-carrier-protein]:NADP+ oxidoreductase | D-3-Hydroxyhexanoyl-[acp] + NADP ⇌ NADPH + 3-Oxohexanoyl-[acp] | c0lr | 1.1.1.100, 2.3.1.85, 2.3.1.86 | - | -
rxn05458_c0lr: Acyl carrier protein acetyltransferase | hexadecanoyl-acp + CoA + H+ ⇌ Palmitoyl-CoA + ACP | c0lr | - | fig|6666666.1104740.peg.1461 | -
rxn05349_c0lr: acetyl-CoA:[acyl-carrier-protein] S-acetyltransferase | Acetyl-CoA + ACP ⇌ CoA + Acetyl-ACP | c0lr | 2.3.1.179, 2.3.1.180, 2.3.1.38 | (fig|6666666.1104740.peg.1459) and (fig|6666666.1104740.peg.491 or fig|6666666.1104740.peg.1463) | -
rxn05347_c0lr: Acyl acyl carrier protein malonyl acyl carrier protein C acyltransferase decarboxylating | Acetyl-ACP + Malonyl-acyl-carrierprotein- → Acetoacetyl-ACP + CO2 + ACP | c0lr | 2.3.1.179, 2.3.1.180, 2.3.1.41 | (fig|6666666.1104740.peg.1463 or fig|6666666.1104740.peg.491) and (fig|6666666.1104740.peg.1459) | -
rxn05339_c0lr: (3R)-3-Hydroxybutanoyl-[acyl-carrier protein]:NADP+ oxidoreductase | (R)-3-Hydroxybutanoyl-[acyl-carrier protein] + NADP ⇌ NADPH + Acetoacetyl-ACP | c0lr | 1.1.1.100, 2.3.1.85, 2.3.1.86 | - | -
rxn11700_c0lr: rxn11700 | H2O + Stearoyl-[acyl-carrier protein] ⇌ H+ + ocdca + ACP | c0lr | 3.1.2.14 | - | -
rxn05350_c0lr: hexanoyl acyl carrier protein malonyl acyl carrier protein C acyltransferase decarboxylating | Hexanoyl-ACP + H+ + Malonyl-acyl-carrierprotein- → 3-oxooctanoyl-acp + CO2 + ACP | c0lr | 2.3.1.179, 2.3.1.180, 2.3.1.41 | (fig|6666666.1104740.peg.1459) and (fig|6666666.1104740.peg.1463 or fig|6666666.1104740.peg.491) | -
rxn05341_c0lr: (3R)-3-Hydroxyoctanoyl-[acyl-carrier-protein]:NADP+ oxidoreductase | (R)-3-Hydroxyoctanoyl-[acyl-carrier protein] + NADP ⇌ NADPH + H+ + 3-oxooctanoyl-acp | c0lr | 1.1.1.100, 2.3.1.85, 2.3.1.86 | - | -
rxn05348_c0lr: Decanoyl acyl carrier protein malonyl acyl carrier protein C acyltransferase decarboxylating | Decanoyl-ACP + Malonyl-acyl-carrierprotein- → 3-oxododecanoyl-acp + CO2 + ACP | c0lr | 2.3.1.179, 2.3.1.180, 2.3.1.41 | (fig|6666666.1104740.peg.1459) and (fig|6666666.1104740.peg.1463 or fig|6666666.1104740.peg.491) | -
rxn05340_c0lr: (3R)-3-Hydroxydodecanoyl-[acyl-carrier-protein]:NADP+ oxidoreductase | D-3-Hydroxydodecanoyl-[acp] + NADP ⇌ NADPH + 3-oxododecanoyl-acp | c0lr | 1.1.1.100, 2.3.1.85, 2.3.1.86 | - | -
rxn05345_c0lr: dodecanoyl acyl carrier protein malonyl acyl carrier protein C acyltransferase decarboxylating | Dodecanoyl-ACP + Malonyl-acyl-carrierprotein- → 3-oxotetradecanoyl-acp + CO2 + ACP | c0lr | 2.3.1.179, 2.3.1.180, 2.3.1.41 | (fig|6666666.1104740.peg.491 or fig|6666666.1104740.peg.1463) and (fig|6666666.1104740.peg.1459) | -
rxn05342_c0lr: (3R)-3-Hydroxytetradecanoyl-[acyl-carrier-protein]:NADP+ oxidoreductase | HMA + NADP ⇌ NADPH + 3-oxotetradecanoyl-acp | c0lr | 1.1.1.100, 2.3.1.85, 2.3.1.86 | - | -
rxn05344_c0lr: Tetradecanoyl acyl carrier protein malonyl acyl carrier protein C acyltransferase decarboxylating | Myristoyl-ACP + Malonyl-acyl-carrierprotein- → 3-oxohexadecanoyl-acp + CO2 + ACP | c0lr | 2.3.1.179, 2.3.1.180, 2.3.1.41 | (fig|6666666.1104740.peg.1459) and (fig|6666666.1104740.peg.1463 or fig|6666666.1104740.peg.491) | -
rxn05336_c0lr: (3R)-3-Hydroxypalmitoyl-[acyl-carrier-protein]:NADP+ oxidoreductase | R-3-hydroxypalmitoyl-acyl-carrierprotein- + NADP + 2 H+ ⇌ NADPH + 3-oxohexadecanoyl-acp | c0lr | 1.1.1.100, 2.3.1.85, 2.3.1.86 | - | -
rxn05343_c0lr: Octanoyl acyl carrier protein malonyl acyl carrier protein C acyltransferase decarboxylating | Octanoyl-ACP + Malonyl-acyl-carrierprotein- → 3-oxodecanoyl-acp + CO2 + ACP | c0lr | 2.3.1.179, 2.3.1.180, 2.3.1.41 | (fig|6666666.1104740.peg.491 or fig|6666666.1104740.peg.1463) and (fig|6666666.1104740.peg.1459) | -
rxn05338_c0lr: (3R)-3-Hydroxydecanoyl-[acyl-carrier-protein]:NADP+ oxidoreductase | NADPH + H+ + 3-oxodecanoyl-acp → (R)-3-Hydroxydecanoyl-[acyl-carrier protein] + NADP | c0lr | 1.1.1.100, 2.3.1.85, 2.3.1.86 | - | -
rxn05333_c0lr: (3R)-3-Hydroxybutanoyl-[acyl-carrier-protein] hydro-lyase | (R)-3-Hydroxydecanoyl-[acyl-carrier protein] ⇌ H2O + H+ + (2E)-Decenoyl-[acp] | c0lr | 2.3.1.85, 2.3.1.86, 4.2.1.58 | - | -
rxn05327_c0lr: Decanoyl acyl carrier protein malonyl CoA C acyltransferasedecarboxylating oxoacyl and enoyl reducing | (2E)-Decenoyl-[acp] + NADH + 2 H+ → NAD + Decanoyl-ACP | c0lr | 1.3.1.9, 2.3.1.86 | fig|6666666.1104740.peg.1453 | -
rxn08766_c0lr: FabH | Acetyl-CoA + Malonyl-acyl-carrierprotein- → CoA + CO2 + Acetoacetyl-ACP | c0lr | 2.3.1.180 | - | -
rxn07576_c0lr: 3oxoacyl-acp synthase (c18:0) | H+ + hexadecanoyl-acp + Malonyl-acyl-carrierprotein- → 3-Oxostearoyl-[acp] + CO2 + ACP | c0lr | 2.3.1.-, 2.3.1.179, 2.3.1.41 | - | -
rxn07577_c0lr: 3oxoacyl-acp reductase (c18:0) | NADPH + H+ + 3-Oxostearoyl-[acp] ⇌ 3-Hydroxystearoyl-[acp] + NADP | c0lr | 1.1.1.100 | - | -
rxn07578_c0lr: 3hydroxyacyl-acp dehydratase (c18:0) | 3-Hydroxystearoyl-[acp] ⇌ H2O + (2E)-Octadecenoyl-[acp] | c0lr | 4.2.1.- | - | -
rxn07579_c0lr: rxn07579 | (2E)-Octadecenoyl-[acp] + NADH + H+ ⇌ Stearoyl-[acyl-carrier protein] + NAD | c0lr | 1.3.1.-, 1.3.1.9 | fig|6666666.1104740.peg.1453 | -
rxn05329_c0lr: (3R)-3-Hydroxybutanoyl-[acyl-carrier-protein] hydro-lyase | (R)-3-Hydroxybutanoyl-[acyl-carrier protein] ⇌ H2O + But-2-enoyl-[acyl-carrier protein] | c0lr | 4.2.1.58 | - | -
rxn05322_c0lr: Butyryl acyl carrier protein malonyl CoA C acyltransferasedecarboxylating oxoacyl and enoyl reducing | But-2-enoyl-[acyl-carrier protein] + NADH + 2 H+ → NAD + Butyryl-ACP | c0lr | 1.3.1.9, 2.3.1.86 | fig|6666666.1104740.peg.1453 | -
rxn05330_c0lr: (3R)-3-Hydroxybutanoyl-[acyl-carrier-protein] hydro-lyase | D-3-Hydroxyhexanoyl-[acp] ⇌ H2O + (2E)-Hexenoyl-[acp] | c0lr | 2.3.1.85, 2.3.1.86, 4.2.1.58 | - | -
rxn05326_c0lr: Hexanoyl acyl carrier protein malonyl CoA C acyltransferasedecarboxylating oxoacyl and enoyl reducing | (2E)-Hexenoyl-[acp] + NADH + H+ → NAD + Hexanoyl-ACP | c0lr | 1.3.1.9, 2.3.1.86 | fig|6666666.1104740.peg.1453 | -
rxn05334_c0lr: (3R)-3-Hydroxybutanoyl-[acyl-carrier-protein] hydro-lyase | (R)-3-Hydroxyoctanoyl-[acyl-carrier protein] ⇌ H2O + (2E)-Octenoyl-[acp] | c0lr | 2.3.1.85, 2.3.1.86, 4.2.1.58 | - | -
rxn05325_c0lr: Octanoyl acyl carrier protein malonyl CoA C acyltransferasedecarboxylating oxoacyl and enoyl reducing | (2E)-Octenoyl-[acp] + NADH + H+ → Octanoyl-ACP + NAD | c0lr | 1.3.1.9, 2.3.1.86 | fig|6666666.1104740.peg.1453 | -
rxn05331_c0lr: (3R)-3-Hydroxybutanoyl-[acyl-carrier-protein] hydro-lyase | D-3-Hydroxydodecanoyl-[acp] ⇌ H2O + (2E)-Dodecenoyl-[acp] | c0lr | 2.3.1.85, 2.3.1.86, 4.2.1.58 | - | -
rxn05324_c0lr: Dodecanoyl acyl carrier protein malonyl CoA C acyltransferasedecarboxylating oxoacyl and enoyl reducing | (2E)-Dodecenoyl-[acp] + NADH + 2 H+ → Dodecanoyl-ACP + NAD | c0lr | 1.3.1.9, 2.3.1.86 | fig|6666666.1104740.peg.1453 | -
rxn05335_c0lr: (3R)-3-Hydroxypalmitoyl-[acyl-carrier-protein] hydro-lyase | HMA ⇌ H2O + (2E)-Tetradecenoyl-[acp] | c0lr | 2.3.1.85, 2.3.1.86, 4.2.1.59 | - | -
rxn05323_c0lr: Tetradecanoyl acyl carrier protein malonyl CoA C acyltransferasedecarboxylating oxoacyl and enoyl reducing | (2E)-Tetradecenoyl-[acp] + NADH + 2 H+ → NAD + Myristoyl-ACP | c0lr | 1.3.1.9, 2.3.1.86 | fig|6666666.1104740.peg.1453 | -
rxn05332_c0lr: (3R)-3-Hydroxypalmitoyl-[acyl-carrier-protein] hydro-lyase | 2 H+ + R-3-hydroxypalmitoyl-acyl-carrierprotein- ⇌ H2O + (2E)-Hexadecenoyl-[acp] | c0lr | 2.3.1.85, 2.3.1.86, 4.2.1.61 | - | -
rxn05328_c0lr: Hexadecanoyl acyl carrier protein malonyl CoA C acyltransferasedecarboxylating oxoacyl and enoyl reducing | (2E)-Hexadecenoyl-[acp] + NADH + H+ → NAD + hexadecanoyl-acp | c0lr | 1.3.1.9, 2.3.1.86 | fig|6666666.1104740.peg.1453 | -

Genes: fig|6666666.1104744.peg.3394, fig|6666666.1104744.peg.2093, fig|6666666.1104744.peg.3400, fig|6666666.1104744.peg.956, fig|6666666.1104744.peg.3393, fig|6666666.1104744.peg.951, fig|6666666.1104744.peg.1270, fig|6666666.1104744.peg.1131, fig|6666666.1104744.peg.945, fig|6666666.1104744.peg.3146, fig|6666666.1104744.peg.665, fig|6666666.1104740.peg.1463, fig|6666666.1104740.peg.491, fig|6666666.1104740.peg.1459, fig|6666666.1104740.peg.1453, fig|6666666.1104740.peg.1461